One subsystem of Bl_obeum_A2162 (cumbof/muODE), a genome-scale metabolic model of an organism or community that the file does not name: 59 reactions and 5 genes.

reaction | equation | compartment | EC | gene rule | PMID
6-Carboxyhexanoyl-CoA:L-alanine C-carboxyhexanoyltransferase (decarboxylating) | H+ + L-Alanine + Pimeloyl-CoA => CO2 + CoA + 8-Amino-7-oxononanoate | cytosol | 2.3.1.47 | NZ_DS483517_1_192 | -
Dodecanoyl-[acyl-carrier protein]:malonyl-CoA C-acyltransferase(decarboxylating, oxoacyl- and enoyl-reducing) | H+ + NADH + (2E)-Dodecenoyl-[acp] => NAD + Dodecanoyl-ACP | cytosol | 1.3.1.9 | NZ_DS483517_1_384 or NZ_DS483518_1_172 | -
(3R)-3-Hydroxybutanoyl-[acyl-carrier-protein] hydro-lyase | (R)-3-Hydroxybutanoyl-[acyl-carrier protein] => H2O + But-2-enoyl-[acyl-carrier protein] | cytosol | 4.2.1.59 | - | -
Butyryl-[acyl-carrier protein]:malonyl-CoA C-acyltransferase(decarboxylating, oxoacyl- and enoyl-reducing) | H+ + NADH + But-2-enoyl-[acyl-carrier protein] => NAD + Butyryl-ACP | cytosol | 1.3.1.9 | NZ_DS483517_1_384 or NZ_DS483518_1_172 | -
3-hydroxyacyl-[acyl-carrier-protein] dehydratase (n-C4:0) | (R)-3-Hydroxyacyl-[acyl-carrier protein] <=> H2O + But-2-enoyl-[acyl-carrier protein] | cytosol | 4.2.1.59 | - | -
(3R)-3-Hydroxybutanoyl-[acyl-carrier-protein] hydro-lyase | D-3-Hydroxyhexanoyl-[acp] <=> H2O + (2E)-Hexenoyl-[acp] | cytosol | 2.3.1.85, 2.3.1.86 | NZ_DS483517_1_387 or NZ_DS483518_1_172 | -
Hexanoyl-[acyl-carrier protein]:malonyl-CoA C-acyltransferase(decarboxylating, oxoacyl- and enoyl-reducing) | H+ + NADH + (2E)-Hexenoyl-[acp] => NAD + Hexanoyl-ACP | cytosol | 1.3.1.9 | NZ_DS483517_1_384 or NZ_DS483518_1_172 | -
(3R)-3-Hydroxypalmitoyl-[acyl-carrier-protein] hydro-lyase | R-3-hydroxypalmitoyl-acyl-carrierprotein- <=> H2O + (2E)-Hexadecenoyl-[acp] | cytosol | 2.3.1.85, 2.3.1.86 | NZ_DS483517_1_387 or NZ_DS483518_1_172 | -
Hexadecanoyl-[acyl-carrier protein]:malonyl-CoA C-acyltransferase(decarboxylating, oxoacyl- and enoyl-reducing) | H+ + NADH + (2E)-Hexadecenoyl-[acp] => NAD + hexadecanoyl-acp | cytosol | 1.3.1.9 | NZ_DS483517_1_384 or NZ_DS483518_1_172 | -
trans hexadecenoyl-[acp] reductase | H+ + NADH + (2E)-Hexadecenoyl-[acp] => NAD + Palmitoyl-ACP | cytosol | 1.3.1.9 | NZ_DS483517_1_384 | -
(3R)-3-Hydroxybutanoyl-[acyl-carrier-protein] hydro-lyase | (R)-3-Hydroxyoctanoyl-[acyl-carrier protein] => H2O + (2E)-Octenoyl-[acp] | cytosol | 2.3.1.85, 2.3.1.86 | NZ_DS483517_1_387 or NZ_DS483518_1_172 | -
Octanoyl-[acyl-carrier protein]:malonyl-CoA C-acyltransferase(decarboxylating, oxoacyl- and enoyl-reducing) | H+ + NADH + (2E)-Octenoyl-[acp] => NAD + Octanoyl-ACP | cytosol | 1.3.1.9 | NZ_DS483517_1_384 or NZ_DS483518_1_172 | -
(3R)-3-Hydroxypalmitoyl-[acyl-carrier-protein] hydro-lyase | HMA <=> H2O + (2E)-Tetradecenoyl-[acp] | cytosol | 2.3.1.85, 2.3.1.86 | NZ_DS483517_1_387 or NZ_DS483518_1_172 | -
Tetradecanoyl-[acyl-carrier protein]:malonyl-CoA C-acyltransferase(decarboxylating, oxoacyl- and enoyl-reducing) | H+ + NADH + (2E)-Tetradecenoyl-[acp] => NAD + Myristoyl-ACP | cytosol | 1.3.1.9 | NZ_DS483517_1_384 or NZ_DS483518_1_172 | -
(3R)-3-Hydroxypalmitoyl-[acyl-carrier-protein]:NADP+ oxidoreductase | NADP + R-3-hydroxypalmitoyl-acyl-carrierprotein- <=> H+ + NADPH + 3-oxohexadecanoyl-acp | cytosol | 1.1.1.100 | NZ_DS483517_1_323 or NZ_DS483517_1_387 or NZ_DS483518_1_172 | -
(3R)-3-Hydroxyhexanoyl-[acyl-carrier-protein]:NADP+ oxidoreductase | NADP + D-3-Hydroxyhexanoyl-[acp] <=> H+ + NADPH + 3-Oxohexanoyl-[acp] | cytosol | 1.1.1.100 | NZ_DS483517_1_323 or NZ_DS483517_1_387 or NZ_DS483518_1_172 | -
(3R)-3-Hydroxydecanoyl-[acyl-carrier-protein]:NADP+ oxidoreductase | H+ + NADPH + 3-oxodecanoyl-acp => NADP + (R)-3-Hydroxydecanoyl-[acyl-carrier protein] | cytosol | 1.1.1.100 | NZ_DS483517_1_323 or NZ_DS483517_1_387 or NZ_DS483518_1_172 | -
(3R)-3-Hydroxybutanoyl-[acyl-carrier-protein] hydro-lyase | (R)-3-Hydroxydecanoyl-[acyl-carrier protein] <=> H2O + (2E)-Decenoyl-[acp] | cytosol | 2.3.1.85, 2.3.1.86 | NZ_DS483517_1_387 or NZ_DS483518_1_172 | -
Decanoyl-[acyl-carrier protein]:malonyl-CoA C-acyltransferase(decarboxylating, oxoacyl- and enoyl-reducing) | H+ + NADH + (2E)-Decenoyl-[acp] => NAD + Decanoyl-ACP | cytosol | 1.3.1.9 | NZ_DS483517_1_384 or NZ_DS483518_1_172 | -
(3R)-3-Hydroxybutanoyl-[acyl-carrier protein]:NADP+ oxidoreductase | NADP + (R)-3-Hydroxybutanoyl-[acyl-carrier protein] <=> H+ + NADPH + Acetoacetyl-ACP | cytosol | 1.1.1.100 | NZ_DS483517_1_323 or NZ_DS483517_1_387 or NZ_DS483518_1_172 | -
(3R)-3-Hydroxydodecanoyl-[acyl-carrier-protein]:NADP+ oxidoreductase | NADP + D-3-Hydroxydodecanoyl-[acp] <=> H+ + NADPH + 3-oxododecanoyl-acp | cytosol | 1.1.1.100 | NZ_DS483517_1_323 or NZ_DS483517_1_387 or NZ_DS483518_1_172 | -
(3R)-3-Hydroxyoctanoyl-[acyl-carrier-protein]:NADP+ oxidoreductase | NADP + (R)-3-Hydroxyoctanoyl-[acyl-carrier protein] <=> H+ + NADPH + 3-oxooctanoyl-acp | cytosol | 1.1.1.100 | NZ_DS483517_1_323 or NZ_DS483517_1_387 or NZ_DS483518_1_172 | -
(3R)-3-Hydroxytetradecanoyl-[acyl-carrier-protein]:NADP+ oxidoreductase | NADP + HMA <=> H+ + NADPH + 3-oxotetradecanoyl-acp | cytosol | 1.1.1.100 | NZ_DS483517_1_323 or NZ_DS483517_1_387 or NZ_DS483518_1_172 | -
4-methyl-3-oxo-hexanoyl-ACP:NADP+ oxidoreductase | H+ + NADPH + 4-methyl-3-oxo-hexanoyl-ACP <=> NADP + 4-methyl-3-hydroxy-hexanoyl-ACP | cytosol | 1.1.1.100 | NZ_DS483517_1_323 or NZ_DS483517_1_387 | -
6-methyl-3-oxo-octanoyl-ACP:NADP+ oxidoreductase | H+ + NADPH + 6-methyl-3-oxo-octanoyl-ACP <=> NADP + 6-methyl-3-hydroxy-octanoyl-ACP | cytosol | 1.1.1.100 | NZ_DS483517_1_323 or NZ_DS483517_1_387 | -
8-methyl-3-oxo-decanoyl-ACP:NADP+ oxidoreductase | H+ + NADPH + 8-methyl-3-oxo-decanoyl-ACP <=> NADP + 8-methyl-3-hydroxy-decanoyl-ACP | cytosol | 1.1.1.100 | NZ_DS483517_1_323 or NZ_DS483517_1_387 | -
10-methyl-3-oxo-dodecanoyl-ACP:NADP+ oxidoreductase | H+ + NADPH + 10-methyl-3-oxo-dodecanoyl-ACP <=> NADP + 10-methyl-3-hydroxy-dodecanoyl-ACP | cytosol | 1.1.1.100 | NZ_DS483517_1_323 or NZ_DS483517_1_387 | -
12-methyl-3-oxo-tetra-decanoyl-ACP:NADP+ oxidoreductase | H+ + NADPH + 12-methyl-3-oxo-tetra-decanoyl-ACP <=> NADP + 12-methyl-3-hydroxy-tetra-decanoyl-ACP | cytosol | 1.1.1.100 | NZ_DS483517_1_323 or NZ_DS483517_1_387 | -
14-methyl-3-oxo-hexa-decanoyl-ACP:NADP+ oxidoreductase | H+ + NADPH + 14-methyl-3-oxo-hexa-decanoyl-ACP <=> NADP + 14-methyl-3-hydroxy-hexa-decanoyl-ACP | cytosol | 1.1.1.100 | NZ_DS483517_1_323 or NZ_DS483517_1_387 | -
5-methyl-3-oxo-hexanoyl-ACP:NADP+ oxidoreductase | H+ + NADPH + 5-methyl-3-oxo-hexanoyl-ACP <=> NADP + 5-methyl-3-hydroxy-hexanoyl-ACP | cytosol | 1.1.1.100 | NZ_DS483517_1_323 or NZ_DS483517_1_387 | -
7-methyl-3-oxo-octanoyl-ACP:NADP+ oxidoreductase | H+ + NADPH + 7-methyl-3-oxo-octanoyl-ACP <=> NADP + 7-methyl-3-hydroxy-octanoyl-ACP | cytosol | 1.1.1.100 | NZ_DS483517_1_323 or NZ_DS483517_1_387 | -
9-methyl-3-oxo-decanoyl-ACP:NADP+ oxidoreductase | H+ + NADPH + 9-methyl-3-oxo-decanoyl-ACP <=> NADP + 9-methyl-3-hydroxy-decanoyl-ACP | cytosol | 1.1.1.100 | NZ_DS483517_1_323 or NZ_DS483517_1_387 | -
11-methyl-3-oxo-dodecanoyl-ACP:NADP+ oxidoreductase | H+ + NADPH + 11-methyl-3-oxo-dodecanoyl-ACP <=> NADP + 11-methyl-3-hydroxy-dodecanoyl-ACP | cytosol | 1.1.1.100 | NZ_DS483517_1_323 or NZ_DS483517_1_387 | -
13-methyl-3-oxo-tetra-decanoyl-ACP:NADP+ oxidoreductase | H+ + NADPH + 13-methyl-3-oxo-tetra-decanoyl-ACP <=> NADP + 13-methyl-3-hydroxy-tetra-decanoyl-ACP | cytosol | 1.1.1.100 | NZ_DS483517_1_323 or NZ_DS483517_1_387 | -
15-methyl-3-oxo-hexa-decanoyl-ACP:NADP+ oxidoreductase | H+ + NADPH + 15-methyl-3-oxo-hexa-decanoyl-ACP <=> NADP + 15-methyl-3-hydroxy-hexa-decanoyl-ACP | cytosol | 1.1.1.100 | NZ_DS483517_1_323 or NZ_DS483517_1_387 | -
4-methyl-3-oxo-pentanoyl-ACP:NADP+ oxidoreductase | H+ + NADPH + 4-methyl-3-oxo-pentanoyl-ACP <=> NADP + 4-methyl-3-hydroxy-pentanoyl-ACP | cytosol | 1.1.1.100 | NZ_DS483517_1_323 or NZ_DS483517_1_387 | -
6-methyl-3-oxo-heptanoyl-ACP:NADP+ oxidoreductase | H+ + NADPH + 6-methyl-3-oxo-heptanoyl-ACP <=> NADP + 6-methyl-3-hydroxy-heptanoyl-ACP | cytosol | 1.1.1.100 | NZ_DS483517_1_323 or NZ_DS483517_1_387 | -
8-methyl-3-oxo-nonanoyl-ACP:NADP+ oxidoreductase | H+ + NADPH + 8-methyl-3-oxo-nonanoyl-ACP <=> NADP + 8-methyl-3-hydroxy-nonanoyl-ACP | cytosol | 1.1.1.100 | NZ_DS483517_1_323 or NZ_DS483517_1_387 | -
10-methyl-3-oxo-undecanoyl-ACP:NADP+ oxidoreductase | H+ + NADPH + 10-methyl-3-oxo-undecanoyl-ACP <=> NADP + 10-methyl-3-hydroxy-undecanoyl-ACP | cytosol | 1.1.1.100 | NZ_DS483517_1_323 or NZ_DS483517_1_387 | -
12-methyl-3-oxo-tridecanoyl-ACP:NADP+ oxidoreductase | H+ + NADPH + 12-methyl-3-oxo-tridecanoyl-ACP <=> NADP + 12-methyl-3-hydroxy-tridecanoyl-ACP | cytosol | 1.1.1.100 | NZ_DS483517_1_323 or NZ_DS483517_1_387 | -
14-methyl-3-oxo-pentadecanoyl-ACP:NADP+ oxidoreductase | H+ + NADPH + 14-methyl-3-oxo-pentadecanoyl-ACP <=> NADP + 14-methyl-3-hydroxy-pentadecanoyl-ACP | cytosol | 1.1.1.100 | NZ_DS483517_1_323 or NZ_DS483517_1_387 | -
3-Hydroxyoctodecanoyl-ACP:NADP+ oxidoreductase | H+ + NADPH + 3-Oxooctodecanoyl-ACP <=> NADP + 3-Hydroxyoctodecanoyl-ACP | cytosol | 1.1.1.100 | NZ_DS483517_1_323 or NZ_DS483517_1_387 | -
acyl-[acyl-carrier-protein]:NAD+ oxidoreductase | H+ + NADH + trans-2,3-Dehydroacyl-[acyl-carrier protein] => NAD + Acyl-[acyl-carrier protein] | cytosol | 1.3.1.9 | NZ_DS483517_1_384 | -
(3R)-3-Hydroxypalmitoyl-[acyl-carrier protein] hydro-lyase | R-3-hydroxypalmitoyl-acyl-carrierprotein- <=> H2O + 2-Hexadecenoyl-[acyl-carrier protein] | cytosol | 4.2.1.59 | - | -
rxn07579 | H+ + NADH + (2E)-Octadecenoyl-[acp] => NAD + Stearoyl-[acyl-carrier protein] | cytosol | 1.3.1.9 | NZ_DS483517_1_384 | -
3-oxoacyl-[acyl-carrier-protein] reductase (n-C12:1) | H+ + NADPH + 3-oxo-cis-dodec-5-enoyl-[acyl-carrier protein] <=> NADP + (R)-3-hydroxy-cis-dodec-5-enoyl-[acyl-carrier protein] | cytosol | 1.1.1.100 | NZ_DS483517_1_323 or NZ_DS483517_1_387 | -
3-hydroxyacyl-[acyl-carrier-protein] dehydratase (n-C12:1) | (R)-3-hydroxy-cis-dodec-5-enoyl-[acyl-carrier protein] => H2O + trans-3-cis-5-dodecenoyl-[acyl-carrier protein] | cytosol | 4.2.1.59 | - | -
enoyl-[acyl-carrier-protein] reductase (NADH) (n-C12:1) | H+ + NADH + trans-3-cis-5-dodecenoyl-[acyl-carrier protein] <=> NAD + cis-dodec-5-enoyl-[acyl-carrier protein] | cytosol | 1.3.1.9 | NZ_DS483517_1_384 | -
3-oxoacyl-[acyl-carrier-protein] reductase (n-C14:1) | H+ + NADPH + 3-oxo-cis-myristol-7-eoyl-[acyl-carrier protein] <=> NADP + (R)-3-hydroxy-cis-myristol-7-eoyl-[acyl-carrier protein] | cytosol | 1.1.1.100 | NZ_DS483517_1_323 or NZ_DS483517_1_387 | -
3-hydroxyacyl-[acyl-carrier-protein] dehydratase (n-C14:1) | (R)-3-hydroxy-cis-myristol-7-eoyl-[acyl-carrier protein] => H2O + trans-3-cis-7-myristoleoyl-[acyl-carrier protein] | cytosol | 4.2.1.59 | - | -
enoyl-[acyl-carrier-protein] reductase (NADH) (n-C14:1) | H+ + NADH + trans-3-cis-7-myristoleoyl-[acyl-carrier protein] <=> NAD + Tetradecenoyl-ACP | cytosol | 1.3.1.9 | NZ_DS483517_1_384 | -
3-oxoacyl-[acyl-carrier-protein] reductase (n-C16:1) | H+ + NADPH + 3-oxo-cis-palm-9-eoyl-[acyl-carrier protein] <=> NADP + (R)-3-hydroxy-cis-palm-9-eoyl-[acyl-carrier protein] | cytosol | 1.1.1.100 | NZ_DS483517_1_323 or NZ_DS483517_1_387 | -
3-hydroxyacyl-[acyl-carrier-protein] dehydratase (n-C16:1) | (R)-3-hydroxy-cis-palm-9-eoyl-[acyl-carrier protein] => H2O + trans-3-cis-9-palmitoleoyl-[acyl-carrier protein] | cytosol | 4.2.1.59 | - | -
enoyl-[acyl-carrier-protein] reductase (NADH) (n-C16:1) | H+ + NADH + trans-3-cis-9-palmitoleoyl-[acyl-carrier protein] <=> NAD + Hexadecenoyl-ACP | cytosol | 1.3.1.9 | NZ_DS483517_1_384 | -
3-oxoacyl-[acyl-carrier-protein] reductase (n-C18:0) | H+ + NADPH + 3-Oxooctadecanoyl-[acyl-carrier protein] <=> NADP + R-3-Hydroxyoctadecanoyl-acyl-carrierprotein- | cytosol | 1.1.1.100 | NZ_DS483517_1_323 or NZ_DS483517_1_387 | -
3-hydroxyacyl-[acyl-carrier-protein] dehydratase (n-C18:0) | R-3-Hydroxyoctadecanoyl-acyl-carrierprotein- => H2O + trans-octadec-2-enoyl-[acyl-carrier protein] | cytosol | 4.2.1.59 | - | -
3-oxoacyl-[acyl-carrier-protein] reductase (n-C18:1) | H+ + NADPH + 3-oxo-cis-vacc-11-enoyl-[acyl-carrier protein] <=> NADP + (R)-3-hydroxy-cis-vacc-11-enoyl-[acyl-carrier protein] | cytosol | 1.1.1.100 | NZ_DS483517_1_323 or NZ_DS483517_1_387 | -
3-hydroxyacyl-[acyl-carrier-protein] dehydratase (n-C18:1) | (R)-3-hydroxy-cis-vacc-11-enoyl-[acyl-carrier protein] => H2O + trans-3-cis-11-vacceoyl-[acyl-carrier protein] | cytosol | 4.2.1.59 | - | -
enoyl-[acyl-carrier-protein] reductase (NADH) (n-C18:1) | H+ + NADH + trans-3-cis-11-vacceoyl-[acyl-carrier protein] <=> NAD + Octadecenoyl-ACP | cytosol | 1.3.1.9 | NZ_DS483517_1_384 | -

Subsystem: 8-amino-7-oxononanoate biosynthesis IV